A KEGG organism pathway
Organism: Thermodesulfovibrio obliviosus (Prokaryotes > Bacteria > Nitrospirota > Thermodesulfovibrio)
The steps and any description are KEGG's general ones. This genome's genes are matched to them by orthology.
Only part of this genome's gene assignments is listed here. (part 1 of 4)

[Reaction sequence 1 (genes listed for only part of it)]
(1) Pyruvate <=> (S)-2-Acetolactate. (S)-2-Acetolactate + CO2 <=> 2 Pyruvate (R00226, EC 2.2.1.6). Catalysed by acetolactate synthase I/II/III large subunit: ilvB (V4D31_06170); acetolactate synthase I/III small subunit: ilvN (V4D31_06175).
(2) (S)-2-Acetolactate <=> 3-Hydroxy-3-methyl-2-oxobutanoic acid (R05071, EC 1.1.1.86). Catalysed by ketol-acid reductoisomerase: ilvC (V4D31_05905).
(3) 3-Hydroxy-3-methyl-2-oxobutanoic acid => (R)-2,3-Dihydroxy-3-methylbutanoate. (R)-2,3-Dihydroxy-3-methylbutanoate + NADP+ <=> 3-Hydroxy-3-methyl-2-oxobutanoic acid + NADPH + H+ (R04440, EC 1.1.1.86). Catalysed by ketol-acid reductoisomerase: ilvC.
* Alternative to steps 2-3: (S)-2-Acetolactate => (R)-2,3-Dihydroxy-3-methylbutanoate. (R)-2,3-Dihydroxy-3-methylbutanoate + NADP+ <=> (S)-2-Acetolactate + NADPH + H+ (R04439, EC 1.1.1.86). Catalysed by ketol-acid reductoisomerase: ilvC.
(4) (R)-2,3-Dihydroxy-3-methylbutanoate <=> 3-Methyl-2-oxobutanoic acid. (R)-2,3-Dihydroxy-3-methylbutanoate <=> 3-Methyl-2-oxobutanoic acid + H2O (R04441, EC 4.2.1.9). Catalysed by dihydroxy-acid dehydratase: ilvD (V4D31_03935).
(5) 3-Methyl-2-oxobutanoic acid <=> L-Valine. Reaction R01214.
(6) New starting compound: 2-Oxobutanoate <=> (S)-2-Aceto-2-hydroxybutanoate. Pyruvate + 2-Oxobutanoate <=> (S)-2-Aceto-2-hydroxybutanoate + CO2 (R08648, EC 2.2.1.6). Catalysed by acetolactate synthase I/II/III large subunit: ilvB; acetolactate synthase I/III small subunit: ilvN.
(7) (S)-2-Aceto-2-hydroxybutanoate <=> (R)-3-Hydroxy-3-methyl-2-oxopentanoate (R05069, EC 1.1.1.86). Catalysed by ketol-acid reductoisomerase: ilvC.
(8) (R)-3-Hydroxy-3-methyl-2-oxopentanoate => (R)-2,3-Dihydroxy-3-methylpentanoate. (R)-2,3-Dihydroxy-3-methylpentanoate + NADP+ <=> (R)-3-Hydroxy-3-methyl-2-oxopentanoate + NADPH + H+ (R05068, EC 1.1.1.86). Catalysed by ketol-acid reductoisomerase: ilvC.
(9) (R)-2,3-Dihydroxy-3-methylpentanoate <=> (S)-3-Methyl-2-oxopentanoic acid. (R)-2,3-Dihydroxy-3-methylpentanoate <=> (S)-3-Methyl-2-oxopentanoic acid + H2O (R05070, EC 4.2.1.9). Catalysed by dihydroxy-acid dehydratase: ilvD.
(10) (S)-3-Methyl-2-oxopentanoic acid <=> L-Isoleucine. Reaction R02199.

[Reaction sequence 2 (genes listed for only part of it)]
(1) L-Aspartate <=> 4-Phospho-L-aspartate. Reaction R00480.
(2) 4-Phospho-L-aspartate <=> L-Aspartate 4-semialdehyde. L-Aspartate 4-semialdehyde + Orthophosphate + NADP+ <=> 4-Phospho-L-aspartate + NADPH + H+ (R02291, EC 1.2.1.11). Catalysed by aspartate-semialdehyde dehydrogenase: V4D31_09205.
(3) L-Aspartate 4-semialdehyde <=> (2S,4S)-4-Hydroxy-2,3,4,5-tetrahydrodipicolinate. L-Aspartate 4-semialdehyde + Pyruvate <=> (2S,4S)-4-Hydroxy-2,3,4,5-tetrahydrodipicolinate + H2O (R10147, EC 4.3.3.7). Catalysed by 4-hydroxy-tetrahydrodipicolinate synthase: dapA (V4D31_03465).
(4) (2S,4S)-4-Hydroxy-2,3,4,5-tetrahydrodipicolinate <=> 2,3,4,5-Tetrahydrodipicolinate. 2,3,4,5-Tetrahydrodipicolinate + NAD+ + H2O <=> (2S,4S)-4-Hydroxy-2,3,4,5-tetrahydrodipicolinate + NADH + H+ (R04198, EC 1.17.1.8). Catalysed by 4-hydroxy-tetrahydrodipicolinate reductase: dapB (V4D31_06735). Alternatively: 2,3,4,5-Tetrahydrodipicolinate + NADP+ + H2O <=> (2S,4S)-4-Hydroxy-2,3,4,5-tetrahydrodipicolinate + NADPH + H+ (R04199, EC 1.17.1.8). Catalysed by 4-hydroxy-tetrahydrodipicolinate reductase: dapB.
(5) 2,3,4,5-Tetrahydrodipicolinate <=> LL-2,6-Diaminoheptanedioate. LL-2,6-Diaminoheptanedioate + 2-Oxoglutarate <=> 2,3,4,5-Tetrahydrodipicolinate + L-Glutamate + H2O (R07613, EC 2.6.1.83). Catalysed by LL-diaminopimelate aminotransferase: V4D31_00120.
(6) LL-2,6-Diaminoheptanedioate <=> meso-2,6-Diaminoheptanedioate (R02735, EC 5.1.1.7). Catalysed by diaminopimelate epimerase: dapF (V4D31_04915).
(7) meso-2,6-Diaminoheptanedioate <=> L-Lysine. meso-2,6-Diaminoheptanedioate <=> L-Lysine + CO2 (R00451, EC 4.1.1.20). Catalysed by diaminopimelate decarboxylase: lysA (V4D31_04910).

[Reaction sequence 3]
(1) Phosphoenolpyruvate + D-Erythrose 4-phosphate <=> 2-Dehydro-3-deoxy-D-arabino-heptonate 7-phosphate. Phosphoenolpyruvate + D-Erythrose 4-phosphate + H2O <=> 2-Dehydro-3-deoxy-D-arabino-heptonate 7-phosphate + Orthophosphate (R01826, EC 2.5.1.54). Catalysed by 3-deoxy-7-phosphoheptulonate synthase: aroF (V4D31_08810).
(2) 2-Dehydro-3-deoxy-D-arabino-heptonate 7-phosphate <=> 3-Dehydroquinate. 2-Dehydro-3-deoxy-D-arabino-heptonate 7-phosphate <=> 3-Dehydroquinate + Orthophosphate (R03083, EC 4.2.3.4). Catalysed by 3-dehydroquinate synthase: aroB (V4D31_00410).
(3) 3-Dehydroquinate <=> 3-Dehydroshikimate. 3-Dehydroquinate <=> 3-Dehydroshikimate + H2O (R03084, EC 4.2.1.10). Catalysed by 3-dehydroquinate dehydratase I: aroD (V4D31_00875).
(4) 3-Dehydroshikimate <=> Shikimate. Shikimate + NADP+ <=> 3-Dehydroshikimate + NADPH + H+ (R02413, EC 1.1.1.25). Catalysed by shikimate dehydrogenase: aroE (V4D31_07865).
(5) Shikimate <=> Shikimate 3-phosphate. ATP + Shikimate <=> ADP + Shikimate 3-phosphate (R02412, EC 2.7.1.71). Catalysed by shikimate kinase: V4D31_00415.
(6) Shikimate 3-phosphate <=> 5-O-(1-Carboxyvinyl)-3-phosphoshikimate. Phosphoenolpyruvate + Shikimate 3-phosphate <=> Orthophosphate + 5-O-(1-Carboxyvinyl)-3-phosphoshikimate (R03460, EC 2.5.1.19). Catalysed by 3-phosphoshikimate 1-carboxyvinyltransferase: aroA (V4D31_08620).
(7) 5-O-(1-Carboxyvinyl)-3-phosphoshikimate <=> Chorismate. 5-O-(1-Carboxyvinyl)-3-phosphoshikimate <=> Chorismate + Orthophosphate (R01714, EC 4.2.3.5). Catalysed by chorismate synthase: aroC (V4D31_04980).

[Reaction sequence 4 (genes listed for only part of it)]
(1) alpha-D-Glucose <=> alpha-D-Glucose 6-phosphate. Reaction R01786 or R02189 or R09085.
(2) alpha-D-Glucose 6-phosphate <=> D-Fructose 6-phosphate (R13199, EC 5.3.1.9). Catalysed by glucose-6-phosphate isomerase: V4D31_09280.
(3) D-Fructose 6-phosphate <=> D-Fructose 1,6-bisphosphate. ATP + D-Fructose 6-phosphate <=> ADP + D-Fructose 1,6-bisphosphate (R00756, EC 2.7.1.11). Catalysed by ATP-dependent phosphofructokinase / diphosphate-dependent phosphofructokinase: pfp (V4D31_01710).
(4) D-Fructose 1,6-bisphosphate <=> Glycerone phosphate + D-Glyceraldehyde 3-phosphate. Reaction R01068.
(5) Glycerone phosphate <=> D-Glyceraldehyde 3-phosphate. D-Glyceraldehyde 3-phosphate <=> Glycerone phosphate (R01015, EC 5.3.1.1). Catalysed by triosephosphate isomerase (TIM): tpiA (V4D31_05020).
(6) D-Glyceraldehyde 3-phosphate <=> 3-Phospho-D-glyceroyl phosphate. D-Glyceraldehyde 3-phosphate + Orthophosphate + NAD+ <=> 3-Phospho-D-glyceroyl phosphate + NADH + H+ (R01061, EC 1.2.1.12). Catalysed by glyceraldehyde 3-phosphate dehydrogenase (phosphorylating): gap (V4D31_01225).
(7) 3-Phospho-D-glyceroyl phosphate <=> 3-Phospho-D-glycerate. Reaction R01512.
(8) 3-Phospho-D-glycerate <=> 2-Phospho-D-glycerate. 2-Phospho-D-glycerate <=> 3-Phospho-D-glycerate (R01518, EC 5.4.2.12). Catalysed by 2,3-bisphosphoglycerate-independent phosphoglycerate mutase: V4D31_06790, V4D31_08990.
(9) 2-Phospho-D-glycerate <=> Phosphoenolpyruvate. 2-Phospho-D-glycerate <=> Phosphoenolpyruvate + H2O (R00658, EC 4.2.1.11). Catalysed by enolase 1/2/3: eno (V4D31_04410).
(10) Phosphoenolpyruvate <=> Pyruvate. ATP + Pyruvate <=> ADP + Phosphoenolpyruvate (R00200, EC 2.7.1.40). Catalysed by pyruvate kinase: pyk (V4D31_07185).

[Reaction sequence 5 (genes listed for only part of it)]
(1) Cob(II)yrinate a,c diamide <=> Adenosyl cobyrinate a,c diamide. Reaction R12184.
(2) Adenosyl cobyrinate a,c diamide <=> Adenosyl cobyrinate hexaamide. Reaction R05225.
(3) Adenosyl cobyrinate hexaamide <=> Adenosyl cobinamide. ATP + Adenosyl cobyrinate hexaamide + (R)-1-Aminopropan-2-ol <=> ADP + Orthophosphate + Adenosyl cobinamide (R07302, EC 6.3.1.10). Catalysed by adenosylcobinamide-phosphate synthase: cbiB (V4D31_05840).
(4) Adenosyl cobinamide <=> Adenosyl cobinamide phosphate. Adenosyl cobinamide + ATP <=> Adenosyl cobinamide phosphate + ADP (R05221, EC 2.7.1.156). Catalysed by adenosylcobinamide kinase / adenosylcobinamide-phosphate guanylyltransferase: cobU (V4D31_05830). Alternatively: Adenosyl cobinamide + GTP <=> Adenosyl cobinamide phosphate + GDP (R06558, EC 2.7.1.156). Catalysed by adenosylcobinamide kinase / adenosylcobinamide-phosphate guanylyltransferase: cobU.
* Alternative to steps 3-4: Adenosyl cobyrinate hexaamide <=> Adenosyl cobinamide phosphate. Adenosyl cobyrinate hexaamide + D-1-Aminopropan-2-ol O-phosphate + ATP <=> Adenosyl cobinamide phosphate + ADP + Orthophosphate (R06529, EC 6.3.1.10). Catalysed by adenosylcobinamide-phosphate synthase: cbiB.
(5) Adenosyl cobinamide phosphate <=> Adenosine-GDP-cobinamide. Adenosyl cobinamide phosphate + GTP <=> Adenosine-GDP-cobinamide + Diphosphate (R05222, EC 2.7.7.62). Catalysed by adenosylcobinamide kinase / adenosylcobinamide-phosphate guanylyltransferase: cobU.
(6) New starting compound: Dimethylbenzimidazole <=> N1-(5-Phospho-alpha-D-ribosyl)-5,6-dimethylbenzimidazole. Nicotinate D-ribonucleotide + Dimethylbenzimidazole <=> Nicotinate + N1-(5-Phospho-alpha-D-ribosyl)-5,6-dimethylbenzimidazole + H+ (R04148, EC 2.4.2.21). Catalysed by nicotinate-nucleotide--dimethylbenzimidazole phosphoribosyltransferase: cobT (V4D31_05855).
(7) N1-(5-Phospho-alpha-D-ribosyl)-5,6-dimethylbenzimidazole <=> alpha-Ribazole. Reaction R04594.
(8) Adenosine-GDP-cobinamide + alpha-Ribazole <=> Cobamide coenzyme. Cobamide coenzyme + GMP <=> Adenosine-GDP-cobinamide + alpha-Ribazole (R05223, EC 2.7.8.26). Catalysed by adenosylcobinamide-GDP ribazoletransferase: cobS (V4D31_05850).

[Reaction sequence 6]
(1) D-Fructose 6-phosphate <=> D-Glucosamine 6-phosphate. L-Glutamine + D-Fructose 6-phosphate <=> L-Glutamate + D-Glucosamine 6-phosphate (R00768, EC 2.6.1.16). Catalysed by glutamine---fructose-6-phosphate transaminase (isomerizing): glmS (V4D31_00665).
(2) D-Glucosamine 6-phosphate <=> alpha-D-Glucosamine 1-phosphate. alpha-D-Glucosamine 1-phosphate <=> D-Glucosamine 6-phosphate (R02060, EC 5.4.2.10). Catalysed by phosphoglucosamine mutase: glmM (V4D31_00510).
(3) alpha-D-Glucosamine 1-phosphate <=> N-Acetyl-alpha-D-glucosamine 1-phosphate. Acetyl-CoA + alpha-D-Glucosamine 1-phosphate <=> CoA + N-Acetyl-alpha-D-glucosamine 1-phosphate (R05332, EC 2.3.1.157). Catalysed by bifunctional UDP-N-acetylglucosamine pyrophosphorylase / glucosamine-1-phosphate N-acetyltransferase: glmU (V4D31_00660).
(4) N-Acetyl-alpha-D-glucosamine 1-phosphate <=> UDP-N-acetyl-alpha-D-glucosamine. UTP + N-Acetyl-alpha-D-glucosamine 1-phosphate <=> Diphosphate + UDP-N-acetyl-alpha-D-glucosamine (R00416, EC 2.7.7.23). Catalysed by bifunctional UDP-N-acetylglucosamine pyrophosphorylase / glucosamine-1-phosphate N-acetyltransferase: glmU.
(5) UDP-N-acetyl-alpha-D-glucosamine <=> UDP-N-acetyl-3-(1-carboxyvinyl)-D-glucosamine. Phosphoenolpyruvate + UDP-N-acetyl-alpha-D-glucosamine <=> UDP-N-acetyl-3-(1-carboxyvinyl)-D-glucosamine + Orthophosphate (R00660, EC 2.5.1.7). Catalysed by UDP-N-acetylglucosamine 1-carboxyvinyltransferase: murA (V4D31_04430).
(6) UDP-N-acetyl-3-(1-carboxyvinyl)-D-glucosamine <=> UDP-N-acetylmuramate. UDP-N-acetylmuramate + NAD+ <=> UDP-N-acetyl-3-(1-carboxyvinyl)-D-glucosamine + NADH + H+ (R03191, EC 1.3.1.98). Catalysed by UDP-N-acetylmuramate dehydrogenase: murB (V4D31_03420). Alternatively: UDP-N-acetylmuramate + NADP+ <=> UDP-N-acetyl-3-(1-carboxyvinyl)-D-glucosamine + NADPH + H+ (R03192, EC 1.3.1.98). Catalysed by UDP-N-acetylmuramate dehydrogenase: murB.

[Reaction sequence 7 (genes listed for only part of it)]
(1) GTP <=> Formamidopyrimidine nucleoside triphosphate. GTP + H2O <=> Formamidopyrimidine nucleoside triphosphate (R00428, EC 3.5.4.16). Catalysed by GTP cyclohydrolase IA: folE (V4D31_07155).
(2) Formamidopyrimidine nucleoside triphosphate <=> 2,5-Diaminopyrimidine nucleoside triphosphate. Formamidopyrimidine nucleoside triphosphate + H2O <=> 2,5-Diaminopyrimidine nucleoside triphosphate + Formate (R05046, EC 3.5.4.16). Catalysed by GTP cyclohydrolase IA: folE.
(3) 2,5-Diaminopyrimidine nucleoside triphosphate <=> 2,5-Diamino-6-(5'-triphosphoryl-3',4'-trihydroxy-2'-oxopentyl)-amino-4-oxopyrimidine (R05048, EC 3.5.4.16). Catalysed by GTP cyclohydrolase IA: folE.
(4) 2,5-Diamino-6-(5'-triphosphoryl-3',4'-trihydroxy-2'-oxopentyl)-amino-4-oxopyrimidine <=> 7,8-Dihydroneopterin 3'-triphosphate. 7,8-Dihydroneopterin 3'-triphosphate + H2O <=> 2,5-Diamino-6-(5'-triphosphoryl-3',4'-trihydroxy-2'-oxopentyl)-amino-4-oxopyrimidine (R04639, EC 3.5.4.16). Catalysed by GTP cyclohydrolase IA: folE.
(5) 7,8-Dihydroneopterin 3'-triphosphate <=> 6-Carboxy-5,6,7,8-tetrahydropterin. 7,8-Dihydroneopterin 3'-triphosphate + H2O <=> 6-Carboxy-5,6,7,8-tetrahydropterin + Acetaldehyde + Triphosphate (R09959, EC 4.1.2.50). Catalysed by 6-pyruvoyltetrahydropterin/6-carboxytetrahydropterin synthase: queD (V4D31_02840).
(6) 6-Carboxy-5,6,7,8-tetrahydropterin <=> 7-Carboxy-7-carbaguanine. Reaction R10002.
(7) 7-Carboxy-7-carbaguanine <=> 7-Cyano-7-carbaguanine. 2 ATP + Ammonia + 7-Carboxy-7-carbaguanine <=> 2 AMP + 2 Diphosphate + 7-Cyano-7-carbaguanine (R09978, EC 6.3.4.20). Catalysed by 7-cyano-7-deazaguanine synthase: queC (V4D31_01085).
(8) 7-Cyano-7-carbaguanine <=> 7-Aminomethyl-7-carbaguanine. 7-Aminomethyl-7-carbaguanine + 2 NADP+ <=> 7-Cyano-7-carbaguanine + 2 NADPH + 2 H+ (R07605, EC 1.7.1.13). Catalysed by 7-cyano-7-deazaguanine reductase: queF (V4D31_06370).

[Reaction sequence 8 (genes listed for only part of it)]
(1) Chorismate <=> Anthranilate. Chorismate + Ammonia <=> Anthranilate + Pyruvate + H2O (R00985, EC 4.1.3.27). Catalysed by anthranilate synthase component I: trpE (V4D31_06690); anthranilate synthase component II: V4D31_06685. Alternatively: Chorismate + L-Glutamine <=> Anthranilate + Pyruvate + L-Glutamate (R00986, EC 4.1.3.27). Catalysed by anthranilate synthase component I: trpE; anthranilate synthase component II: V4D31_06685.
(2) Anthranilate <=> N-(5-Phospho-D-ribosyl)anthranilate. Reaction R01073.
(3) N-(5-Phospho-D-ribosyl)anthranilate <=> 1-(2-Carboxyphenylamino)-1-deoxy-D-ribulose 5-phosphate (R03509, EC 5.3.1.24). Catalysed by phosphoribosylanthranilate isomerase: V4D31_05180.
(4) 1-(2-Carboxyphenylamino)-1-deoxy-D-ribulose 5-phosphate <=> Indoleglycerol phosphate. 1-(2-Carboxyphenylamino)-1-deoxy-D-ribulose 5-phosphate <=> Indoleglycerol phosphate + CO2 + H2O (R03508, EC 4.1.1.48). Catalysed by indole-3-glycerol phosphate synthase: trpC (V4D31_00035).
(5) Indoleglycerol phosphate <=> L-Tryptophan. L-Serine + Indoleglycerol phosphate <=> L-Tryptophan + D-Glyceraldehyde 3-phosphate + H2O (R02722, EC 4.2.1.20). Catalysed by tryptophan synthase alpha chain: trpA (V4D31_07685).

[Reaction sequence 9]
(1) IMP <=> Xanthosine 5'-phosphate. IMP + NAD+ + H2O <=> Xanthosine 5'-phosphate + NADH + H+ (R01130, EC 1.1.1.205). Catalysed by IMP dehydrogenase: guaB (V4D31_01325).
(2) Xanthosine 5'-phosphate <=> GMP. ATP + Xanthosine 5'-phosphate + Ammonia <=> AMP + Diphosphate + GMP (R01230, EC 6.3.5.2). Catalysed by GMP synthase (glutamine-hydrolysing): guaA (V4D31_01320). Alternatively: ATP + Xanthosine 5'-phosphate + L-Glutamine + H2O <=> AMP + Diphosphate + GMP + L-Glutamate (R01231, EC 6.3.5.2). Catalysed by GMP synthase (glutamine-hydrolysing): guaA.
(3) GMP <=> GDP. ATP + GMP <=> ADP + GDP (R00332, EC 2.7.4.8). Catalysed by guanylate kinase: gmk (V4D31_06585).
(4) GDP <=> GTP. ATP + GDP <=> ADP + GTP (R00330, EC 2.7.4.6). Catalysed by nucleoside-diphosphate kinase: ndk (V4D31_02875).

[Reaction sequence 10]
(1) D-Fructose 6-phosphate + D-Glyceraldehyde 3-phosphate <=> D-Erythrose 4-phosphate + D-Xylulose 5-phosphate (R01067, EC 2.2.1.1). Catalysed by transketolase: V4D31_02365, V4D31_04585.
(2) D-Erythrose 4-phosphate + D-Fructose 6-phosphate <=> Sedoheptulose 7-phosphate + D-Glyceraldehyde 3-phosphate. Sedoheptulose 7-phosphate + D-Glyceraldehyde 3-phosphate <=> D-Erythrose 4-phosphate + D-Fructose 6-phosphate (R08575, EC 2.2.1.2). Catalysed by transaldolase: fsa (V4D31_01385), fsa (V4D31_04570).
(3) Sedoheptulose 7-phosphate + D-Glyceraldehyde 3-phosphate <=> D-Ribose 5-phosphate + D-Xylulose 5-phosphate (R01641, EC 2.2.1.1). Catalysed by transketolase: V4D31_02365, V4D31_04585.
(4) D-Xylulose 5-phosphate <=> D-Ribulose 5-phosphate. D-Ribulose 5-phosphate <=> D-Xylulose 5-phosphate (R01529, EC 5.1.3.1). Catalysed by ribulose-phosphate 3-epimerase: rpe (V4D31_04635).
(5) D-Ribulose 5-phosphate <=> D-Ribose 5-phosphate. D-Ribose 5-phosphate <=> D-Ribulose 5-phosphate (R01056, EC 5.3.1.6). Catalysed by ribose 5-phosphate isomerase B: rpiB (V4D31_04605), rpiB (V4D31_07510).

[Reaction sequence 11]
(1) Pimeloyl-[acyl-carrier protein] <=> 8-Amino-7-oxononanoate. Pimeloyl-[acyl-carrier protein] + L-Alanine <=> 8-Amino-7-oxononanoate + Acyl-carrier protein + CO2 (R10124, EC 2.3.1.47). Catalysed by 8-amino-7-oxononanoate synthase: bioF (V4D31_03355).
(2) New starting compound: Pimeloyl-CoA <=> 8-Amino-7-oxononanoate. Pimeloyl-CoA + L-Alanine <=> 8-Amino-7-oxononanoate + CoA + CO2 (R03210, EC 2.3.1.47). Catalysed by 8-amino-7-oxononanoate synthase: bioF.
(3) 8-Amino-7-oxononanoate <=> 7,8-Diaminononanoate. S-Adenosyl-L-methionine + 8-Amino-7-oxononanoate <=> S-Adenosyl-4-methylthio-2-oxobutanoate + 7,8-Diaminononanoate (R03231, EC 2.6.1.62). Catalysed by adenosylmethionine---8-amino-7-oxononanoate aminotransferase: bioA (V4D31_02350).
(4) 7,8-Diaminononanoate <=> Dethiobiotin. ATP + 7,8-Diaminononanoate + CO2 <=> ADP + Orthophosphate + Dethiobiotin (R03182, EC 6.3.3.3). Catalysed by dethiobiotin synthetase: bioD (V4D31_00685).
(5) Dethiobiotin <=> Biotin. Dethiobiotin + Sulfur donor + 2 S-Adenosyl-L-methionine + 2 e- + 2 H+ <=> Biotin + 2 L-Methionine + 2 5'-Deoxyadenosine (R01078, EC 2.8.1.6). Catalysed by biotin synthase: hydE (V4D31_05990), bioB (V4D31_06455).

[Reaction sequence 12]
(1) IMP <=> N6-(1,2-Dicarboxyethyl)-AMP. GTP + IMP + L-Aspartate <=> GDP + Orthophosphate + N6-(1,2-Dicarboxyethyl)-AMP (R01135, EC 6.3.4.4). Catalysed by adenylosuccinate synthase: V4D31_04160.
(2) N6-(1,2-Dicarboxyethyl)-AMP <=> AMP. N6-(1,2-Dicarboxyethyl)-AMP <=> Fumarate + AMP (R01083, EC 4.3.2.2). Catalysed by adenylosuccinate lyase: purB (V4D31_07660).
(3) AMP <=> ADP. ATP + AMP <=> 2 ADP (R00127, EC 2.7.4.3). Catalysed by adenylate kinase: V4D31_02140.
(4) ADP <=> ATP. ATP + NDP <=> ADP + Nucleoside triphosphate (R00331, EC 2.7.4.6). Catalysed by nucleoside-diphosphate kinase: ndk.

[Reaction sequence 13 (genes listed for only part of it)]
(1) D-Glucose 1-phosphate <=> UDP-glucose. UTP + D-Glucose 1-phosphate <=> Diphosphate + UDP-glucose (R00289, EC 2.7.7.9). Catalysed by UTP--glucose-1-phosphate uridylyltransferase: galU (V4D31_03945).
(2) UDP-glucose <=> Amylose. Reaction R00292.
(3) From the substrate of step 1: D-Glucose 1-phosphate <=> ADP-glucose. ATP + D-Glucose 1-phosphate <=> Diphosphate + ADP-glucose (R00948, EC 2.7.7.27). Catalysed by glucose-1-phosphate adenylyltransferase: glgC (V4D31_01635).
(4) ADP-glucose <=> Amylose. ADP-glucose + Amylose <=> ADP + Amylose (R02421, EC 2.4.1.21). Catalysed by starch synthase: glgA (V4D31_01510).
(5) Amylose <=> Starch (R02110, EC 2.4.1.18). Catalysed by 1,4-alpha-glucan branching enzyme: glgB (V4D31_00570).

[Reaction sequence 14 (genes listed for only part of it)]
(1) L-Valine <=> 3-Methyl-2-oxobutanoic acid. Reaction R01214.
(2) 3-Methyl-2-oxobutanoic acid <=> 2-Dehydropantoate. 5,10-Methylenetetrahydrofolate + 3-Methyl-2-oxobutanoic acid + H2O <=> Tetrahydrofolate + 2-Dehydropantoate (R01226, EC 2.1.2.11). Catalysed by 3-methyl-2-oxobutanoate hydroxymethyltransferase: panB (V4D31_00955).
(3) 2-Dehydropantoate <=> (R)-Pantoate. Reaction R02472.
(4) New starting compound: L-Aspartate <=> beta-Alanine. L-Aspartate <=> beta-Alanine + CO2 (R00489, EC 4.1.1.11). Catalysed by aspartate 1-decarboxylase: panD (V4D31_00680).
(5) (R)-Pantoate + beta-Alanine <=> Pantothenate. ATP + (R)-Pantoate + beta-Alanine <=> AMP + Diphosphate + Pantothenate (R02473, EC 6.3.2.1). Catalysed by pantoate--beta-alanine ligase: panC (V4D31_07965).

[Reaction sequence 15 (genes listed for only part of it)]
(1) D-Glucose 1-phosphate <=> dTDP-glucose. dTTP + D-Glucose 1-phosphate <=> Diphosphate + dTDP-glucose (R02328, EC 2.7.7.24). Catalysed by glucose-1-phosphate thymidylyltransferase: rfbA (V4D31_02470).
(2) dTDP-glucose <=> dTDP-4-oxo-6-deoxy-D-glucose. Reaction R06513.
(3) dTDP-4-oxo-6-deoxy-D-glucose <=> dTDP-4-dehydro-beta-L-rhamnose (R06514, EC 5.1.3.13). Catalysed by dTDP-4-dehydrorhamnose 3,5-epimerase: rfbC (V4D31_02475).
(4) dTDP-4-dehydro-beta-L-rhamnose <=> dTDP-L-rhamnose. dTDP-L-rhamnose + NADP+ <=> dTDP-4-dehydro-beta-L-rhamnose + NADPH + H+ (R02777, EC 1.1.1.133). Catalysed by dTDP-4-dehydrorhamnose reductase: rfbD (V4D31_02485).

[Reaction sequence 16 (genes listed for only part of it)]
(1) L-Glutamate <=> L-Glutamyl 5-phosphate. ATP + L-Glutamate <=> ADP + L-Glutamyl 5-phosphate (R00239, EC 2.7.2.11). Catalysed by glutamate 5-kinase: proB (V4D31_06885).
(2) L-Glutamyl 5-phosphate <=> L-Glutamate 5-semialdehyde. Reaction R03313.
(3) L-Glutamate 5-semialdehyde <=> (S)-1-Pyrroline-5-carboxylate. L-Glutamate 5-semialdehyde <=> (S)-1-Pyrroline-5-carboxylate + H2O (R03314). Non-enzymatic.
(4) (S)-1-Pyrroline-5-carboxylate <=> L-Proline. L-Proline + NADP+ <=> (S)-1-Pyrroline-5-carboxylate + NADPH + H+ (R01251, EC 1.5.1.2). Catalysed by pyrroline-5-carboxylate reductase: proC (V4D31_00340).

[Reaction sequence 17 (genes listed for only part of it)]
(1) 3-Methyl-2-oxobutanoic acid + Acetyl-CoA <=> alpha-Isopropylmalate. Reaction R01213.
(2) alpha-Isopropylmalate => (2R,3S)-3-Isopropylmalate. alpha-Isopropylmalate <=> 2-Isopropylmaleate + H2O (R03968, EC 4.2.1.33). Catalysed by 3-isopropylmalate/(R)-2-methylmalate dehydratase large subunit: leuC (V4D31_03910); 3-isopropylmalate/(R)-2-methylmalate dehydratase small subunit: leuD (V4D31_09215). Then: (2R,3S)-3-Isopropylmalate <=> 2-Isopropylmaleate + H2O (R04001, EC 4.2.1.33). Catalysed by 3-isopropylmalate/(R)-2-methylmalate dehydratase large subunit: leuC; 3-isopropylmalate/(R)-2-methylmalate dehydratase small subunit: leuD.
(3) (2R,3S)-3-Isopropylmalate <=> 4-Methyl-2-oxopentanoate. Reaction R04426 then R01652.

[Reaction sequence 18 (genes listed for only part of it)]
(1) 5-Phospho-alpha-D-ribose 1-diphosphate + L-Glutamine <=> 5-Phosphoribosylamine. 5-Phosphoribosylamine + Diphosphate + L-Glutamate <=> L-Glutamine + 5-Phospho-alpha-D-ribose 1-diphosphate + H2O (R01072, EC 2.4.2.14). Catalysed by amidophosphoribosyltransferase: purF (V4D31_05460).
(2) 5-Phosphoribosylamine <=> 5'-Phosphoribosylglycinamide. ATP + 5-Phosphoribosylamine + Glycine <=> ADP + Orthophosphate + 5'-Phosphoribosylglycinamide (R04144, EC 6.3.4.13). Catalysed by phosphoribosylamine---glycine ligase: purD (V4D31_04030).
(3) 5'-Phosphoribosylglycinamide <=> 5'-Phosphoribosyl-N-formylglycinamide. 10-Formyltetrahydrofolate + 5'-Phosphoribosylglycinamide <=> Tetrahydrofolate + 5'-Phosphoribosyl-N-formylglycinamide (R04325, EC 2.1.2.2). Catalysed by phosphoribosylglycinamide formyltransferase 1: purN (V4D31_06435).
(4) 5'-Phosphoribosyl-N-formylglycinamide <=> 2-(Formamido)-N1-(5'-phosphoribosyl)acetamidine. ATP + 5'-Phosphoribosyl-N-formylglycinamide + L-Glutamine + H2O <=> ADP + Orthophosphate + 2-(Formamido)-N1-(5'-phosphoribosyl)acetamidine + L-Glutamate (R04463, EC 6.3.5.3). Catalysed by phosphoribosylformylglycinamidine synthase: purL (V4D31_04960).
(5) 2-(Formamido)-N1-(5'-phosphoribosyl)acetamidine <=> Aminoimidazole ribotide. ATP + 2-(Formamido)-N1-(5'-phosphoribosyl)acetamidine <=> ADP + Orthophosphate + Aminoimidazole ribotide (R04208, EC 6.3.3.1). Catalysed by phosphoribosylformylglycinamidine cyclo-ligase: purM (V4D31_03555).
(6) Aminoimidazole ribotide <=> 5-Carboxyamino-1-(5-phospho-D-ribosyl)imidazole. Reaction R07404.
(7) 5-Carboxyamino-1-(5-phospho-D-ribosyl)imidazole <=> 1-(5-Phospho-D-ribosyl)-5-amino-4-imidazolecarboxylate (R07405, EC 5.4.99.18). Catalysed by 5-(carboxyamino)imidazole ribonucleotide mutase: purE (V4D31_05980).
(8) 1-(5-Phospho-D-ribosyl)-5-amino-4-imidazolecarboxylate <=> 1-(5'-Phosphoribosyl)-5-amino-4-(N-succinocarboxamide)-imidazole. ATP + 1-(5-Phospho-D-ribosyl)-5-amino-4-imidazolecarboxylate + L-Aspartate <=> ADP + Orthophosphate + 1-(5'-Phosphoribosyl)-5-amino-4-(N-succinocarboxamide)-imidazole (R04591, EC 6.3.2.6). Catalysed by phosphoribosylaminoimidazole-succinocarboxamide synthase: V4D31_06755.
(9) 1-(5'-Phosphoribosyl)-5-amino-4-(N-succinocarboxamide)-imidazole <=> 1-(5'-Phosphoribosyl)-5-amino-4-imidazolecarboxamide. 1-(5'-Phosphoribosyl)-5-amino-4-(N-succinocarboxamide)-imidazole <=> Fumarate + 1-(5'-Phosphoribosyl)-5-amino-4-imidazolecarboxamide (R04559, EC 4.3.2.2). Catalysed by adenylosuccinate lyase: purB.
(10) 1-(5'-Phosphoribosyl)-5-amino-4-imidazolecarboxamide <=> 1-(5'-Phosphoribosyl)-5-formamido-4-imidazolecarboxamide. 10-Formyltetrahydrofolate + 1-(5'-Phosphoribosyl)-5-amino-4-imidazolecarboxamide <=> Tetrahydrofolate + 1-(5'-Phosphoribosyl)-5-formamido-4-imidazolecarboxamide (R04560, EC 2.1.2.3). Catalysed by phosphoribosylaminoimidazolecarboxamide formyltransferase / IMP cyclohydrolase: purH (V4D31_04040).
(11) 1-(5'-Phosphoribosyl)-5-formamido-4-imidazolecarboxamide <=> IMP. IMP + H2O <=> 1-(5'-Phosphoribosyl)-5-formamido-4-imidazolecarboxamide (R01127, EC 3.5.4.10). Catalysed by phosphoribosylaminoimidazolecarboxamide formyltransferase / IMP cyclohydrolase: purH.

[Reaction sequence 19]
(1) L-Glutamate <=> L-Glutamyl-tRNA(Glu). tRNA(Glu) + L-Glutamate + ATP <=> L-Glutamyl-tRNA(Glu) + Diphosphate + AMP (R05578, EC 6.1.1.17). Catalysed by glutamyl-tRNA synthetase: gltX (V4D31_08965).
(2) L-Glutamyl-tRNA(Glu) <=> (S)-4-Amino-5-oxopentanoate. L-Glutamyl-tRNA(Glu) + NADPH + H+ <=> (S)-4-Amino-5-oxopentanoate + tRNA(Glu) + NADP+ (R04109, EC 1.2.1.70). Catalysed by glutamyl-tRNA reductase: hemA (V4D31_03175).
(3) (S)-4-Amino-5-oxopentanoate <=> 5-Aminolevulinate. 5-Aminolevulinate <=> (S)-4-Amino-5-oxopentanoate (R02272, EC 5.4.3.8). Catalysed by glutamate-1-semialdehyde 2,1-aminomutase: hemL (V4D31_09305).
(4) 5-Aminolevulinate <=> Porphobilinogen. 2 5-Aminolevulinate <=> Porphobilinogen + 2 H2O (R00036, EC 4.2.1.24). Catalysed by porphobilinogen synthase: hemB (V4D31_05815).
(5) Porphobilinogen <=> Hydroxymethylbilane. 4 Porphobilinogen + H2O <=> Hydroxymethylbilane + 4 Ammonia (R00084, EC 2.5.1.61). Catalysed by hydroxymethylbilane synthase: hemC (V4D31_03180).
(6) Hydroxymethylbilane <=> Uroporphyrinogen III. Hydroxymethylbilane <=> Uroporphyrinogen III + H2O (R03165, EC 4.2.1.75). Catalysed by uroporphyrinogen III methyltransferase / synthase: cobA (V4D31_03185).

This pathway is Metabolic pathways - Thermodesulfovibrio obliviosus.
KEGG pathway tob01100
Class: Pathway map
